SRR9206004.asm1 (Gibbons-Lab/2021_microbiome_course_data): genome-scale metabolic model of an organism or community that the file does not name
File SRR9206004.asm1.xml.gz in the GitHub repository Gibbons-Lab/2021_microbiome_course_data.
Description: This model was built with CarveMe version 1.5.1

The model has 2382 reactions, 1451 metabolites and 759 genes. Metabolites by compartment: cytosol 978, periplasm 251, extracellular space 222.
The model file names no subsystems; reactions are grouped by the subsystem or pathway that their identifiers have in BiGG, VMH, KEGG or MetaCyc, so a group may be only a fragment of its pathway.

Subsystems (reactions, genes):
- Exchange and demand reactions: 217, 0
- Transport, Inner Membrane: 189, 77
- Transport: 130, 88
- Nucleotide Salvage Pathway: 129, 70
- Cofactor and Prosthetic Group Biosynthesis: 129, 117
- Alternate Carbon Metabolism: 120, 109
- Glycerophospholipid metabolism: 99, 12
- PHAs Metabolism: 95, 3
- Transport, Outer Membrane Porin: 79, 4
- Inorganic Ion Transport and Metabolism: 49, 55
- Reactions with no subsystem: 47, 34
- Cell Envelope Biosynthesis: 44, 30
- Nucleotide Metabolism: 39, 18
- Transport, extracellular: 38, 30
- Murein Recycling: 35, 17
- Amino Acid Metabolism: 32, 23
- Membrane Lipid Metabolism: 29, 14
- Glycolysis / Gluconeogenesis: 29, 47
- Purine and Pyrimidine Biosynthesis: 28, 34
- Arginine and proline metabolism: 27, 20
- Oxidative Phosphorylation: 27, 39
- Methionine Metabolism: 26, 18
- Transport, Outer Membrane: 25, 11
- Cofactor and Prosthetic Group Metabolism: 23, 28
- Valine, leucine, and isoleucine metabolism: 22, 20
- Pyrimidine metabolism: 21, 9
- Tyrosine, Tryptophan, and Phenylalanine Metabolism: 20, 25
- Histidine metabolism: 19, 16
- Pyruvate metabolism: 18, 29
- Folate Metabolism: 18, 20
- Transport, solvent extrusion: 17, 8
- Threonine and Lysine Metabolism: 17, 23
- Fatty Acid Metabolism: 17, 10
- Cysteine Metabolism: 16, 25
- Butanoate metabolism: 16, 19
- Citric Acid Cycle: 16, 21
- Amino acids and related molecules: 16, 12
- Pentose phosphate pathway: 15, 17
- Glycine and Serine Metabolism: 14, 18
- Murein Biosynthesis: 12, 10
- Lipid Metabolism: 11, 5
- Nitrogen metabolism: 11, 9
- Xenobiotic tolerance: 11, 3
- Purine metabolism: 10, 7
- ATP-driven transport: 10, 5
- Valine, leucine and isoleucine degradation: 10, 10
- Alanine and Aspartate Metabolism: 9, 13
- Glutamate metabolism: 9, 13
- Iron uptake and metabolism: 8, 3
- Polyprenyl Metabolism: 8, 5
- Metabolite Repair: 8, 2
- Nucleotides and nucleic acids: 7, 4
- Fructose and mannose metabolism: 7, 8
- Lysine biosynthesis: 7, 5
- Methylglyoxal Metabolism: 7, 11
- Energy Production and Conversion: 7, 6
- Vitamins and Cofactor Biosynthesis: 7, 4
- Nucleotides: 7, 7
- Glycine, serine and threonine metabolism: 7, 10
- Lysine metabolism: 7, 3
- NAD Metabolism: 7, 7
- Fatty acid activation: 7, 6
- Mannan Metabolism: 7, 1
- Central Metabolism: 6, 7
- Transport, ABC system: 6, 6
- Carbohydrate Metabolism: 6, 3
- Secondary transporters: 6, 8
- Selenoamino acid metabolism: 6, 6
- Carbohydrates and related molecules: 6, 5
- Folate biosynthesis: 6, 4
- Lipids: 5, 6
- Fatty Acid Degradation: 5, 7
- Propanoate metabolism: 5, 5
- TCA cycle: 5, 10
- Redox Metabolism: 5, 5
- Galactose metabolism: 5, 4
- Glyoxylate Metabolism: 5, 3
- Alginate biosynthesis: 4, 2
- Aromatic Compound degradation: 4, 1
- Starch and sucrose metabolism: 4, 6
- Transport of unknown mechanism: 4, 0
- Heavy Metal Tolerance: 4, 2
- Glyoxylate and dicarboxylate metabolism: 4, 5
- Fatty acid synthesis: 4, 7
- Terpenoid backbone biosynthesis: 4, 3
- Xylan Metabolism: 4, 2
- Anaplerotic Reactions: 4, 4
- Riboflavin metabolism: 3, 4
- Phenylalanine, tyrosine and tryptophan biosynthesis: 3, 4
- Nicotinate and nicotinamide metabolism: 3, 2
- Membrane bioenergetics: 3, 4
- One carbon pool by folate: 3, 4
- Pyrimidine catabolism: 3, 4
- Vitamin B6 metabolism: 3, 2
- Pantothenate and CoA biosynthesis: 2, 2
- Ubiquinone and other terpenoid-quinone biosynthesis: 2, 2
- Pentose and glucuronate interconversions: 2, 4
- aminophosphonate metabolism: 2, 4
- Phosphonate and phosphinate metabolism: 2, 2
- Thiamine metabolism: 2, 2
- Coenzymes and prosthetic groups: 2, 2
- Purine metabolism (De novo): 2, 3
- beta-Alanine metabolism: 2, 2
- Sulfur metabolism: 2, 2
- ROS Detoxification: 2, 2
- Oxidoreduction of electron transfer metabolites: 2, 1
- Glucan Metabolism: 2, 3
- Glutathione metabolism: 2, 3
- Nitrite metabolism: 2, 2
- Stickland Reaction: 2, 2
- Channel-type facilitator: 2, 5
- Respiratory chain: 2, 7
- Cell Wall/Membrane/Envelope Metabolism: 2, 2
- Biomass and maintenance functions: 2, 2
- Gluconeogenesis: 2, 1
- Inorganic polyphosphates metabolism: 2, 1
- Aminosugar metabolism: 2, 7
- 1 2 Propanediol Catabolism: 1, 0
- Alternate Carbon: 1, 1
- Urea cycle and metabolism of amino groups: 1, 0
- PHB byosynthesis: 1, 1
- Amino acid metabolism: Valine, Leucine and Isoleucine biosynthesis: 1, 2
- Alternate Carbon, Butanediol Metabolism: 1, 2
- Vitamins & Cofactor Biosynthesis: 1, 0
- Amino acid metabolism: Cysteine and Methionine metabolism: 1, 1
- IMP Biosynthesis: 1, 3
- Glycerolipid metabolism: 1, 5
- Ubiquinone Biosynthesis: 1, 1
- ARG transport: 1, 1
- Alanine, aspartate and glutamate metabolism: 1, 1
- Cell Envelope Biosynthesis, Cellulose Metabolism: 1, 1
- Alternate Carbon and Nitrogen source, Nucleotide Metabolism: 1, 0
- Other Amino Acid Metabolism: 1, 2
- Other function: 1, 1
- Alternate Carbon and Nitrogen source, Amines and Polyamines Metabolism: 1, 1
- Alternate Carbon and Nitrogen source, D Amino acids Metabolism: 1, 0
- Alternate Carbon, Ascorbate and Aldarate Metabolism: 1, 0
- Methionine Salvage: 1, 0
- Energy Metabolism: 1, 2
- Cholesterol metabolism: 1, 3
- Lysine degradation: 1, 0
- Vitamin B12 and protoheme metabolism: 1, 1
- Putative Transporters: 1, 1
- Photorespiration/Glyoxylate Degredation: 1, 1
- Calvin cycle/Pentose phosphate pathway: 1, 1
- Teichoic acid biosynthesis: 1, 1
- Sulfite metabolism: 1, 0
- Citrate cycle (TCA cycle): 1, 1
- Fatty acid elongation: 1, 5
- Laminarine Metabolism: 1, 2
- Membrane Metabolism: 1, 2
- Photosynthesis: 1, 1
- Cofactor and Prosthetic Group Biosynthesis, Terpenoid backbone biosynthesis: 1, 1
- Inositol phosphate metabolism: 1, 1
- Cofactor biosynthesis: Folate biosynthesis: 1, 2
- Other: 1, 0
- Porphyrin and chlorophyll metabolism: 1, 1
- Aromatic Compounds Degradation, Phenylacetyl CoA Catabolom: 1, 0
- CoA Biosynthesis: 1, 1
- Translation: 1, 2
- Pyridoxine Metabolism: 1, 1
- Raffinose Metabolism: 1, 1
- Alternate Carbon source: 1, 1
- Glycogen and sucrose metabolism: 1, 1
- FUM transport: 1, 1
- Thiamin Biosynthesis: 1, 1
- Tryptophan metabolism: 1, 2

Biomass reaction Biomass reaction: 0.000223 10-Formyltetrahydrofolate + 0.513689 L-Alanine + 0.000223 S-Adenosyl-L-methionine + 0.295792 L-Arginine + 0.241055 L-Asparagine + 0.241055 L-Aspartate + 54.1248 ATP + 0.005205 Calcium + 0.005205 Chloride + 0.000576 Coenzyme A + 0.0001 Co2+ + 0.133508 CTP + 0.000709 Copper + 0.09158 L-Cysteine + 0.026166 DATP + 0.027017 DCTP + 0.027017 DGTP + 0.026166 DTTP + 0.000223 Flavin adenine dinucleotide oxidized + 0.006715 Fe2+ + 0.007808 Iron (Fe3+) + 0.26316 L-Glutamine + 0.26316 L-Glutamate + 0.612638 Glycine + 0.215096 GTP + 48.6015 H2O + 0.094738 L-Histidine + 0.290529 L-Isoleucine + 0.195193 Potassium + 0.450531 L-Leucine + 0.343161 L-Lysine + 0.153686 L-Methionine + 0.008675 Magnesium + 0.000223 5,10-Methylenetetrahydrofolate + 0.000691 Manganese + 0.0001 Menaquinol 8 + 0.001831 Nicotinamide adenine dinucleotide + 0.000447 Nicotinamide adenine dinucleotide phosphate + 0.185265 L-Phenylalanine + 0.221055 L-Proline + 0.000223 Pyridoxal 5'-phosphate + 0.000223 Riboflavin C17H20N4O6 + 0.215792 L-Serine + 0.004338 Sulfate + 0.000223 5,6,7,8-Tetrahydrofolate + 0.000223 Thiamine diphosphate + 0.253687 L-Threonine + 0.056843 L-Tryptophan + 0.137896 L-Tyrosine + 0.1 Undecaprenyl-diphospho-N-acetylmuramoyl-(N-acetylglucosamine)-L-ala-D-glu-meso-2,6-diaminopimeloyl-D-ala-D-ala + 0.144104 UTP + 0.423162 L-Valine + 0.000341 Zinc => 53.95 ADP + 53.95 H+ + 53.9457 Phosphate + 0.773903 Diphosphate